AGORA2 Clostridium sp BNL1100: Nucleotide salvage pathway
Organism: Clostridium sp BNL1100
4 reactions and 5 genes.

reaction | equation | compartment | EC | gene rule | PMID
ADPT: Adenine Phosphoribosyltransferase | Adenine + 5-Phospho-alpha-D-ribose 1-diphosphate => AMP + Diphosphate | cytosol | 2.4.2.7, 2.4.2.8 | CLO1100_RS04215 or CLO1100_RS11085 | -
GUAPRT: Guanine Phosphoribosyltransferase | Guanine + 5-Phospho-alpha-D-ribose 1-diphosphate => GMP + Diphosphate | cytosol | 2.4.2.22, 2.4.2.7, 2.4.2.8 | CLO1100_RS00390 | -
HXPRT: Hypoxanthine Phosphoribosyltransferase (Hypoxanthine) | Hypoxanthine + 5-Phospho-alpha-D-ribose 1-diphosphate => IMP + Diphosphate | cytosol | 2.4.2.8 | CLO1100_RS00390 | -
UPPRT: uracil phosphoribosyltransferase | 5-Phospho-alpha-D-ribose 1-diphosphate + uracil => Diphosphate + UMP | cytosol | 2.4.2.9 | CLO1100_RS08050 and (CLO1100_RS01375 or CLO1100_RS08050) | -

Genes: CLO1100_RS04215, CLO1100_RS11085, CLO1100_RS00390, CLO1100_RS08050, CLO1100_RS01375